Cardiolipin Biosynthesis CL(18:0/14:0/22:5(4Z,7Z,10Z,13Z,16Z)/20:4(5Z,8Z,11Z,14Z)) (SMP0211989)

Organism: Homo sapiens
Category: Metabolic

Reactions among these elements:
1. Dihydroxyacetone phosphate + NADH => Glycerol 3-phosphate + NAD; catalyst: Glycerol-3-phosphate dehydrogenase [NAD(+)], cytoplasmic (GPD1)

Proteins:
Glycerol-3-phosphate dehydrogenase [NAD(+)], cytoplasmic (GPD1, P21695); 1-Acyl-sn-glycerol-3-phosphate acyltransferase epsilon (AGPAT5, Q9NUQ2); Phosphatidate cytidylyltransferase 2 (CDS2, O95674); CDP-diacylglycerol--glycerol-3-phosphate 3-phosphatidyltransferase, mitochondrial (PGS1, Q32NB8); Phosphatidylglycerophosphatase and protein-tyrosine phosphatase 1 (PTPMT1, Q8WUK0); Cardiolipin synthase (CRLS1, Q9UJA2); Glycerol-3-phosphate acyltransferase

Genes in the diagram:
GPAM

Metabolites:
CDP-DG(18:0/14:0); CDP-DG(22:5(4Z,7Z,10Z,13Z,16Z)/20:4(5Z,8Z,11Z,14Z)); Coenzyme A; Cytidine monophosphate; Cytidine triphosphate; Dihydroxyacetone phosphate; Glycerol 3-phosphate; Heptadecanoyl-CoA; Hydrogen Ion; LysoPA(18:0/0:0); NAD; NADH; PA(18:0/14:0); PG(16:0/16:0); PGP(18:0/14:0); Phosphate; Pyrophosphate; Tetradecanoyl-CoA ; Water

Description:
Cardiolipin (CL) is an important component of the inner mitochondrial membrane where it constitutes about 20% of the total lipid composition. It is essential for the optimal function of numerous enzymes that are involved in mitochondrial energy metabolism (Wikipedia). Cardiolipin biosynthesis occurs mainly in the mitochondria, but there also exists an alternative synthesis route for CDP-diacylglycerol that takes place in the endoplasmic reticulum. This second route may supplement this pathway. All membrane-localized enzymes are coloured dark green in the image. First, dihydroxyacetone phosphate (or glycerone phosphate) from glycolysis is used by the cytosolic enzyme glycerol-3-phosphate dehydrogenase [NAD(+)] to synthesize sn-glycerol 3-phosphate. Second, the mitochondrial outer membrane enzyme glycerol-3-phosphate acyltransferase esterifies an acyl-group to the sn-1 position of sn-glycerol 3-phosphate to form 1-acyl-sn-glycerol 3-phosphate (lysophosphatidic acid or LPA). Third, the enzyme 1-acyl-sn-glycerol-3-phosphate acyltransferase converts LPA into phosphatidic acid (PA or 1,2-diacyl-sn-glycerol 3-phosphate) by esterifying an acyl-group to the sn-2 position of the glycerol backbone. PA is then transferred to the inner mitochondrial membrane to continue cardiolipin synthesis. Fourth, magnesium-dependent phosphatidate cytidylyltransferase catalyzes the conversion of PA into CDP-diacylglycerol. Fifth, CDP-diacylglycerol--glycerol-3-phosphate 3-phosphatidyltransferase synthesizes phosphatidylglycerophosphate (PGP). Sixth, phosphatidylglycerophosphatase and protein-tyrosine phosphatase dephosphorylates PGP to form phosphatidylglycerol (PG). Last, cardiolipin synthase catalyzes the synthesis of cardiolipin by transferring a phosphatidyl group from a second CDP-diacylglycerol to PG. It requires a divalent metal cation cofactor.

References:
PMID 16678169, PMID 21173190, PMID 22409430, PMID 18238778, PMID 16460752, PMID 24549054, PMID 7772607, PMID 14702039, PMID 17974005